Reactions with no subsystem in an organism or community that the file does not name
Subsystem of SRR9219888.asm1 (Gibbons-Lab/2021_microbiome_course_data), a genome-scale metabolic model of an organism or community that the file does not name. It holds 54 reactions and 49 genes.

1. Aryl alcohol dehydrogenase
   NADH + Phenylacetaldehyde <-> NAD+ + Phenylethyl alcohol  (cytosol)
   Genes: k141_152_10

2. Acyl-CoA dehydrogenase (decanoyl-CoA), EC 1.3.99.3
   Decanoyl-CoA (n-C10:0CoA) + NAD+ -> Trans-Dec-2-enoyl-CoA + H+ + NADH  (cytosol)
   Genes: k141_269_80

3. Acyl-CoA dehydrogenase (dodecanoyl-CoA)
   Dodecanoyl-CoA (n-C12:0CoA) + NAD+ -> Trans-Dodec-2-enoyl-CoA + H+ + NADH  (cytosol)
   Genes: k141_269_80

4. Aconitase I
   Citrate <-> Cis-Aconitate + H2O  (cytosol)
   Genes: k141_284_19

5. Aconitase II
   Cis-Aconitate + H2O <-> Isocitrate  (cytosol)
   Genes: k141_284_19

6. Phosphoadenylyl selenate reductase  thioredoxin
   3'-Phosphoadenylylselenate + Reduced thioredoxin -> 2 H+ + Adenosine 3',5'-bisphosphate + Selenite + Oxidized thioredoxin  (cytosol)
   Genes: k141_100_16 or k141_273_16 or k141_305_63

7. Phosphoribosylaminoimidazole carboxylase
   5-amino-1-(5-phospho-D-ribosyl)imidazole + ATP + CO2 + H2O -> 5-Carboxyamino-1-(5-phospho-D-ribosyl)imidazole + ADP + 2 H+ + Phosphate  (cytosol)
   Genes: k141_86_11

8. Phosphoribosylaminoimidazole carboxymutase
   5-Carboxyamino-1-(5-phospho-D-ribosyl)imidazole -> 5-amino-1-(5-phospho-D-ribosyl)imidazole-4-carboxylate  (cytosol)
   Genes: k141_86_10

9. Anthranilate synthase (NH3)
   Chorismate + Ammonia -> Anthranilate + H2O + Pyruvate  (cytosol)
   Genes: k141_208_23 and k141_293_7

10. Pyruvate acetaldehydetransferase (decarboxylating)
   2 H+ + Pyruvate + Thiamine diphosphate -> 2-(alpha-Hydroxyethyl)thiamine diphosphate + CO2  (cytosol)
   Genes: k141_164_3 and k141_317_33 and k141_317_34

11. 2-aceto-2-hydroxybutanoate synthase
   2-(alpha-Hydroxyethyl)thiamine diphosphate + 2-Oxobutanoate -> (S)-2-Aceto-2-hydroxybutanoate + H+ + Thiamine diphosphate  (cytosol)
   Genes: k141_164_3 and k141_317_33 and k141_317_34

12. PDC
   2-(alpha-Hydroxyethyl)thiamine diphosphate <-> Acetaldehyde + Thiamine diphosphate  (cytosol)

13. Biomass reaction
   0.000223 10-Formyltetrahydrofolate + 0.513689 L-Alanine + 0.000223 S-Adenosyl-L-methionine + 0.295792 L-Arginine + 0.241055 L-Asparagine + 0.241055 L-Aspartate + 54.1248 ATP + 0.005205 Calcium + 0.005205 Chloride + 0.000576 CoA + 0.0001 Co2+ + 0.133508 CTP + 0.000709 Copper + 0.09158 L-Cysteine + 0.026166 DATP + 0.027017 DCTP + 0.027017 DGTP + 0.026166 DTTP + 0.000223 FAD + 0.006715 Fe2+ + 0.007808 Iron (Fe3+) + 0.26316 L-Glutamine + 0.26316 L-Glutamate + 0.612638 Glycine + 0.215096 GTP + 48.6015 H2O + 0.094738 L-Histidine + 0.290529 L-Isoleucine + 0.195193 Potassium + 0.450531 L-Leucine + 0.343161 L-Lysine + 0.153686 L-Methionine + 0.008675 Magnesium + 0.000223 5,10-Methylenetetrahydrofolate + 0.000691 Manganese + 0.0001 Menaquinol 8 + 0.001831 NAD+ + 0.000447 NADP+ + 0.185265 L-Phenylalanine + 0.221055 L-Proline + 0.000223 Pyridoxal 5'-phosphate + 0.000223 Riboflavin C17H20N4O6 + 0.215792 L-Serine + 0.004338 Sulfate + 0.000223 5,6,7,8-Tetrahydrofolate + 0.000223 Thiamine diphosphate + 0.253687 L-Threonine + 0.056843 L-Tryptophan + 0.137896 L-Tyrosine + 0.1 Undecaprenyl-diphospho-N-acetylmuramoyl-(N-acetylglucosamine)-L-ala-D-glu-meso-2,6-diaminopimeloyl-D-ala-D-ala + 0.144104 UTP + 0.423162 L-Valine + 0.000341 Zinc -> 53.95 ADP + 53.95 H+ + 53.9457 Phosphate + 0.773903 Diphosphate  (cytosol)

14. Acetolactate synthase
   2-(alpha-Hydroxyethyl)thiamine diphosphate + Pyruvate -> (S)-2-Acetolactate + H+ + Thiamine diphosphate  (cytosol)
   Genes: k141_164_3 and k141_317_33 and k141_317_34

15. L-alanine dehydrogenase
   2 H+ + NADH + Ammonia + Pyruvate -> L-Alanine + H2O + NAD+  (cytosol)
   Genes: k141_160_9

16. L-asparaginase
   L-Asparagine + H2O -> L-Aspartate + H+ + Ammonia  (cytosol)
   Genes: k141_225_51

17. L-aspartate oxidase (deaminating; oxaloacetate)
   L-Aspartate + H2O + O2 -> Hydrogen peroxide + H+ + Ammonia + Oxaloacetate  (cytosol)
   Genes: k141_305_55

18. Catalase  periplasm
   2 Hydrogen peroxide -> 2 H2O + O2  (periplasm)
   Genes: k141_59_40

19. Carbamate kinase
   ATP + CO2 + Ammonia -> ADP + Carbamoyl phosphate + H+  (cytosol)
   Genes: k141_86_12

20. CTP synthase (NH3)
   ATP + Ammonia + UTP -> ADP + CTP + H+ + Phosphate  (cytosol)
   Genes: k141_297_96

21. Dihydromonapterin reductase
   Dihydromonapterin + H+ + NADH -> NAD+ + Tetrahydromonapterin  (cytosol)
   Genes: k141_189_4

22. Diaminohydroxyphosphoribosylaminopyrimidine deaminase
   2 5 Diamino 6 hydroxy 4 5 phosphoribosylamino pyrimidine + H2O -> 5-Amino-6-(5'-phosphoribosylamino)uracil + Ammonia  (cytosol)
   Genes: k141_96_33

23. FGFT
   N2-Formyl-N1-(5-phospho-D-ribosyl)glycinamide + 2 H+ + 5,6,7,8-Tetrahydrofolate -> N1-(5-Phospho-D-ribosyl)glycinamide + H2O + 5,10-Methenyltetrahydrofolate  (cytosol)
   Genes: k141_132_43 or k141_214_23

24. Flavodoxin reductase (NADPH), EC 1.19.1.1
   Flavodoxin (oxidized) - obsolete + H+ + NADPH -> Flavodoxin (reduced) - obsolete + NADP+  (cytosol)
   Genes: (k141_20_26 and k141_288_38) or (k141_20_26 and k141_93_30)

25. Carboxylic acid dissociation
   H+ + Bicarbonate <-> Carbonic acid  (cytosol)
   Genes: none (spontaneous)

26. Histidinol dehydrogenase
   L-Histidinol + NAD+ -> 2 H+ + L-Histidinal + NADH  (cytosol)
   Genes: k141_218_70

27. Histidinal dehydrogenase
   H2O + L-Histidinal + NAD+ -> H+ + L-Histidine + NADH  (cytosol)
   Genes: k141_218_70

28. Hydroxymethylbilane synthase
   H2O + 4 Porphobilinogen -> 4 H+ + Hydroxymethylbilane + 4 Ammonia  (cytosol)
   Genes: k141_100_38

29. Malolactic enzyme
   H+ + L-Malate -> CO2 + L-Lactate  (cytosol)
   Genes: k141_152_11

30. 2C-methyl-D-erythritol 2,4 cyclodiphosphate dehydratase (FRDX)
   2-C-methyl-D-erythritol 2,4-cyclodiphosphate + 2 Reduced ferredoxin + H+ -> 2 Oxidized ferredoxin + 1-hydroxy-2-methyl-2-(E)-butenyl 4-diphosphate + H2O  (cytosol)
   Genes: k141_132_62

31. NADH peroxidase, EC 1.11.1.1
   Hydrogen peroxide + H+ + NADH -> 2 H2O + NAD+  (cytosol)
   Genes: k141_43_76 or (k141_220_21 and k141_220_22)

32. NADH oxidase, EC 1.6.3.1, 1.6.3.3
   H+ + NADH + O2 -> Hydrogen peroxide + NAD+  (cytosol)
   Genes: k141_220_21 or k141_232_2 or k141_43_76

33. Phosphonate hydrogenase (periplasm)
   H2O + Phosphonate -> Hydrogen + Phosphate  (periplasm)
   Genes: k141_268_35

34. Prenyl transferase
   Farnesyl diphosphate + 4 Isopentenyl diphosphate -> All-trans-Heptaprenyl diphosphate + 4 Diphosphate  (cytosol)
   Genes: k141_81_36

35. L-threonine deaminase
   L-Threonine -> 2-Oxobutanoate + H+ + Ammonia  (cytosol)
   Genes: k141_100_8

36. Thymidine kinase GTPThymidine
   GTP + Thymidine -> DTMP + GDP + H+  (cytosol)
   Genes: k141_79_1

37. Tryptophan synthase
   C'-(3-Indolyl)-glycerol 3-phosphate -> Glyceraldehyde 3-phosphate + Indole  (cytosol)
   Genes: k141_293_3 and k141_293_4

38. Tryptophan synthase
   Indole + L-Serine <-> H2O + L-Tryptophan  (cytosol)
   Genes: k141_293_3 and k141_293_4

39. Aromatic amino acid aminotransferase phenylalanine
   Indolepyruvate + L-Phenylalanine <-> Phenylpyruvate + L-Tryptophan  (cytosol)
   Genes: k141_220_27

40. Aromatic amino acid aminotransferase phenylalanine
   4-Methyl-2-oxopentanoate + L-Phenylalanine <-> L-Leucine + Phenylpyruvate  (cytosol)
   Genes: k141_220_27

41. Aromatic amino acid aminotransferase tryptophan
   4-Methyl-2-oxopentanoate + L-Tryptophan <-> Indolepyruvate + L-Leucine  (cytosol)
   Genes: k141_220_27

42. Aromatic amino acid aminotransferase tryptophan
   (S)-3-Methyl-2-oxopentanoate + L-Tryptophan <-> L-Isoleucine + Indolepyruvate  (cytosol)
   Genes: k141_220_27

43. Aromatic amino acid aminotransferase phenylalanine
   (S)-3-Methyl-2-oxopentanoate + L-Phenylalanine <-> L-Isoleucine + Phenylpyruvate  (cytosol)
   Genes: k141_220_27

44. Aromatic amino acid aminotransferase tyrosine
   (S)-3-Methyl-2-oxopentanoate + L-Tyrosine <-> 3-(4-Hydroxyphenyl)pyruvate + L-Isoleucine  (cytosol)
   Genes: k141_220_27

45. Aromatic amino acid aminotransferase tyrosine
   4-Methyl-2-oxopentanoate + L-Tyrosine <-> 3-(4-Hydroxyphenyl)pyruvate + L-Leucine  (cytosol)
   Genes: k141_220_27

46. Aromatic amino acid aminotransferase tyrosine
   Phenylpyruvate + L-Tyrosine <-> 3-(4-Hydroxyphenyl)pyruvate + L-Phenylalanine  (cytosol)
   Genes: k141_220_27

47. Aromatic amino acid aminotransferase tyrosine
   Indolepyruvate + L-Tyrosine <-> 3-(4-Hydroxyphenyl)pyruvate + L-Tryptophan  (cytosol)
   Genes: k141_220_27

48. Phosphoadenylyl selenate reductase  glutaredoxin
   3'-Phosphoadenylylselenate + Glutaredoxin (reduced) -> Glutaredoxin (oxidized) + 2 H+ + Adenosine 3',5'-bisphosphate + Selenite  (cytosol)
   Genes: k141_307_53

49. Glutaredoxin reductase, EC 1.8.4.2
   Glutaredoxin (oxidized) + 2 Reduced glutathione -> Glutaredoxin (reduced) + Oxidized glutathione  (cytosol)
   Genes: k141_225_28 or k141_265_81 or k141_270_41 or k141_307_53

50. Glutamine synthetase
   ATP + L-Glutamate + Ammonia -> ADP + L-Glutamine + Phosphate  (cytosol)
   Genes: k141_237_29

51. Glutaminase
   L-Glutamine + H2O -> L-Glutamate + H+ + Ammonia  (cytosol)
   Genes: k141_302_18

52. Glutamyl tRNA synthetase
   ATP + L-Glutamate + TRNA (Glu) -> AMP + L-Glutamyl-tRNA(Glu) + Diphosphate  (cytosol)
   Genes: k141_285_1

53. Glycine oxidoreductase (NADH)
   Glyoxylate + 2 H+ + NADH + Ammonia -> Glycine + H2O + NAD+  (cytosol)
   Genes: k141_160_9

54. Glycine oxidase
   Glycine + H2O + O2 -> Glyoxylate + Hydrogen peroxide + H+ + Ammonia  (cytosol)
   Genes: k141_192_11

Genes: k141_152_10, k141_164_3, k141_317_33, k141_317_34, k141_269_80, k141_284_19, k141_100_16, k141_273_16, k141_305_63, k141_307_53, k141_86_11, k141_86_10, k141_160_9, k141_208_23, k141_293_7, k141_225_51, k141_305_55, k141_59_40, k141_86_12, k141_297_96, k141_189_4, k141_96_33, k141_132_43, k141_214_23, k141_20_26, k141_288_38, k141_93_30, k141_237_29, k141_302_18, k141_285_1, k141_192_11, k141_225_28, k141_265_81, k141_270_41, k141_218_70, k141_100_38, k141_152_11, k141_132_62, k141_43_76, k141_220_21, k141_220_22, k141_232_2, k141_268_35, k141_81_36, k141_100_8, k141_79_1, k141_293_3, k141_293_4, k141_220_27